Gut microbiome atlas model msp_0725: genome-scale metabolic model of Clostridiales bacterium CIM:MAG 491 (metagenomic species pangenome msp_0725)
An automatically built model of a metagenomic species pangenome from the Human Gut Microbiome Atlas. It has no gene rules.

The model has 1187 reactions, 1191 metabolites and 0 genes. Metabolites by compartment: cytosol 1064, boundary 126, extracellularC 1.
The model file names no subsystems; reactions are grouped by the subsystem or pathway that their identifiers have in BiGG, VMH, KEGG or MetaCyc, so a group may be only a fragment of its pathway.

Subsystems (reactions, genes):
- Reactions with no subsystem: 361, 0
- Transport: 137, 0
- Exchange and demand reactions: 116, 0
- Purine metabolism: 44, 0
- Pyrimidine metabolism: 34, 0
- Fatty acid biosynthesis: 29, 0
- Cysteine and methionine metabolism: 28, 0
- Glycine, serine and threonine metabolism: 20, 0
- Arginine and proline metabolism: 18, 0
- Phenylalanine, tyrosine and tryptophan biosynthesis: 18, 0
- Alanine, aspartate and glutamate metabolism: 17, 0
- Aminoacyl-tRNA biosynthesis: 17, 0
- Terpenoid backbone biosynthesis: 16, 0
- Glycolysis / Gluconeogenesis: 14, 0
- Nicotinate and nicotinamide metabolism: 14, 0
- Pantothenate and CoA biosynthesis: 10, 0
- Porphyrin and chlorophyll metabolism: 10, 0
- Phenylalanine metabolism: 10, 0
- Amino sugar and nucleotide sugar metabolism: 10, 0
- Lysine biosynthesis: 10, 0
- Thiamine metabolism: 10, 0
- Glycerophospholipid metabolism: 10, 0
- Riboflavin metabolism: 9, 0
- One carbon pool by folate: 9, 0
- Glycerolipid metabolism: 9, 0
- Nitrogen metabolism: 8, 0
- Glyoxylate and dicarboxylate metabolism: 8, 0
- Histidine metabolism: 8, 0
- Peptidoglycan biosynthesis: 8, 0
- Citrate cycle (TCA cycle): 7, 0
- Starch and sucrose metabolism: 7, 0
- Valine, leucine and isoleucine biosynthesis: 7, 0
- Benzoate degradation: 7, 0
- Fructose and mannose metabolism: 6, 0
- Propanoate metabolism: 6, 0
- Valine, leucine and isoleucine degradation: 6, 0
- Vitamin B6 metabolism: 5, 0
- Pyruvate metabolism: 5, 0
- Tryptophan metabolism: 5, 0
- Pentose phosphate pathway: 5, 0
- Butanoate metabolism: 5, 0
- Fatty Acid Degradation: 5, 0
- Drug metabolism - other enzymes: 5, 0
- Streptomycin biosynthesis: 4, 0
- Aminobenzoate degradation: 4, 0
- Taurine and hypotaurine metabolism: 3, 0
- D-Glutamine and D-glutamate metabolism: 3, 0
- Glutathione metabolism: 3, 0
- Methane metabolism: 3, 0
- Tyrosine metabolism: 3, 0
- Cyanoamino acid metabolism: 3, 0
- Selenocompound metabolism: 3, 0
- alpha-Linolenic acid metabolism: 3, 0
- Nitrotoluene degradation: 3, 0
- D-Alanine metabolism: 2, 0
- Synthesis and degradation of ketone bodies: 2, 0
- beta-Alanine metabolism: 2, 0
- Sulfur metabolism: 2, 0
- Ubiquinone and other terpenoid-quinone biosynthesis: 2, 0
- Carbon fixation in photosynthetic organisms: 2, 0
- Biotin metabolism: 2, 0
- Inositol phosphate metabolism: 2, 0
- Lipopolysaccharide biosynthesis: 2, 0
- Naphthalene degradation: 2, 0
- Lipoic acid metabolism: 2, 0
- Chloroalkane and chloroalkene degradation: 2, 0
- (aminomethyl)phosphonate degradation: 1, 0
- pyruvate fermentation to acetate and lactate I: 1, 0
- superoxide radicals degradation: 1, 0
- S-methyl-5-thio-alpha-D-ribose 1-phosphate degradation II: 1, 0
- Toluene degradation: 1, 0
- sedoheptulose bisphosphate bypass: 1, 0
- L-lysine biosynthesis I: 1, 0
- C5-Branched dibasic acid metabolism: 1, 0
- Furfural degradation: 1, 0
- methylglyoxal degradation VI: 1, 0
- Galactose metabolism: 1, 0
- Lysine degradation: 1, 0
- superpathway of seleno-compound metabolism: 1, 0
- D-Arginine and D-ornithine metabolism: 1, 0
- enterobacterial common antigen biosynthesis: 1, 0
- Folate biosynthesis: 1, 0
- Chlorocyclohexane and chlorobenzene degradation: 1, 0
- acetyl-CoA fermentation to butanoate II: 1, 0
- Isoflavonoid biosynthesis: 1, 0
- oxalate degradation II: 1, 0
- Acridone alkaloid biosynthesis: 1, 0
- long-chain fatty acid activation: 1, 0
- Fatty acid elongation: 1, 0
- Ether lipid metabolism: 1, 0
- UREA CYCLE: 1, 0
- Ascorbate and aldarate metabolism: 1, 0
- Biosynthesis of unsaturated fatty acids: 1, 0
- Tropane, piperidine and pyridine alkaloid biosynthesis: 1, 0
- Styrene degradation: 1, 0
- superpathway of cytosolic glycolysis (plants), pyruvate dehydrogenase and TCA cycle: 1, 0
- spermine and spermidine degradation I: 1, 0
- superpathway of phospholipid biosynthesis I (bacteria): 1, 0
- Phosphonate and phosphinate metabolism: 1, 0
- ATP biosynthesis: 1, 0
- L-leucine degradation I: 1, 0

Biomass reaction Biomass_Bacteria: 54.613 H2O + 59.98 ATP + 0.001787 NAD + 4.5e-05 NADH + 0.000335 NADPH + 0.000112 NADP + 0.000168 CoA + 0.01128 NH3 + 0.000223 FAD + 0.000223 Pyridoxal phosphate + 0.000223 S-Adenosyl-L-methionine + 0.000279 Acetyl-CoA + 0.2557 L-Glutamate + 0.000223 Heme + 0.003008 Mn2+ + 0.5953 Glycine + 0.003008 Zn2+ + 0.4991 L-Alanine + 0.2091 GTP + 0.3334 L-Lysine + 0.2342 L-Aspartate + 0.000223 GSH + 0.00376 Sulfate + 0.2874 L-Arginine + 0.1298 CTP + 0.2557 L-Glutamine + 0.2097 L-Serine + 0.000223 TPP + 0.003008 Cu2+ + 0.1493 L-Methionine + 0.1401 UTP + 0.004512 Ca2+ + 0.05523 L-Tryptophan + 0.18 L-Phenylalanine + 0.134 L-Tyrosine + 3.1e-05 Malonyl-CoA + 9.8e-05 Succinyl-CoA + 0.08899 L-Cysteine + 0.000223 Tetrahydrofolate + 0.004512 Cl- + 0.4378 L-Leucine + 0.02481 dATP + 0.03327 Putrescine + 0.0921 L-Histidine + 0.000223 5-10-Methylenetetrahydrofolate + 0.2148 L-Proline + 0.2342 L-Asparagine + 0.003008 Co2+ + 0.4119 L-Valine + 0.2465 L-Threonine + 0.000223 10-Formyltetrahydrofolate + 0.000223 Chorismate + 0.000223 Riboflavin + 0.02561 dGTP + 0.007519 Mg + 0.006744 Spermidine + 0.2823 L-Isoleucine + 0.000223 5-Methyltetrahydrofolate + 0.02561 dCTP + 0.02481 TTP + 0.000223 Siroheme + 5.5e-05 Bactoprenyl diphosphate + 0.006767 Fe2+ + 0.006767 fe3 + 0.001345 two linked disacharide tripeptide murein units (uncrosslinked, middle of chain) + 0.000605 two disacharide linked murein units, tripeptide crosslinked tetrapeptide (A2pm->D-ala) (middle of chain) + 0.005381 two linked disacharide tetrapeptide murein units (uncrosslinked, middle of chain) + 0.005448 two disacharide linked murein units, tetrapeptide corsslinked tetrapeptide (A2pm->D-ala) (middle of chain) + 0.000673 three disacharide linked murein units (tetrapeptide crosslinked tetrapeptide (A2pm->D-ala) & tetrapeptide corsslinked tetrapeptide (A2pm->D-ala)) (middle of chain) => 59.81 ADP + 58.8062 Phosphate + 0.7498 PPi + 59.81 H+ + Biomass